Fatty acid elongation in an organism or community that the file does not name
Subsystem of The Consensus Genome-Scale Metabolic Model of Yeast (SysBioChalmers/overflow), a genome-scale metabolic model of an organism or community that the file does not name. It holds 41 reactions and 8 genes.

1. peroxisomal acyl-CoA thioesterase, EC 3.1.2.2
   decanoyl-CoA + H2O → CoA + decanoate + H+  (peroxisome)
   Genes: COBRAProtein494
   Evidence: PMID 10092594

2. peroxisomal acyl-CoA thioesterase, EC 3.1.2.2
   H2O + lauroyl-CoA → CoA + H+ + laurate  (peroxisome)
   Genes: COBRAProtein494
   Evidence: PMID 10092594

3. peroxisomal acyl-CoA thioesterase, EC 3.1.2.2
   H2O + palmitoyl-CoA → CoA + H+ + palmitate  (peroxisome)
   Genes: COBRAProtein494
   Evidence: PMID 10092594

4. peroxisomal acyl-CoA thioesterase, EC 3.1.2.2
   H2O + myristoyl-CoA → CoA + H+ + myristate  (peroxisome)
   Genes: COBRAProtein494
   Evidence: PMID 10092594

5. peroxisomal acyl-CoA thioesterase, EC 3.1.2.2
   H2O + stearoyl-CoA → CoA + H+ + stearate  (peroxisome)
   Genes: COBRAProtein494
   Evidence: PMID 10092594

6. peroxisomal acyl-CoA thioesterase, EC 3.1.2.2
   H2O + octanoyl-CoA → CoA + H+ + octanoate  (peroxisome)
   Genes: COBRAProtein494
   Evidence: PMID 10092594

7. enoyl-ACP reductase (butanoyl-ACP), EC 1.3.1.104
   H+ + NADPH + trans-but-2-enoyl-ACP → NADP(+) + butanoyl-ACP  (mitochondrion)
   Genes: COBRAProtein42
   Evidence: PMID 11509667

8. enoyl-ACP reductase (hexanoyl-ACP), EC 1.3.1.104
   H+ + NADPH + trans-hex-2-enoyl-ACP → NADP(+) + hexanoyl-ACP  (mitochondrion)
   Genes: COBRAProtein42
   Evidence: PMID 11509667

9. enoyl-ACP reductase (octanoyl-ACP), EC 1.3.1.104
   H+ + NADPH + trans-oct-2-enoyl-ACP → NADP(+) + octanoyl-ACP  (mitochondrion)
   Genes: COBRAProtein42
   Evidence: PMID 11509667

10. elongase I (3-oxotetradecanoyl-CoA), EC 2.3.1.199
   lauroyl-CoA + malonyl-CoA + H+ → CO2 + CoA + 3-oxotetradecanoyl-CoA  (endoplasmic reticulum membrane)
   Genes: COBRAProtein482
   Evidence: PMID 22345606

11. B-ketoacyl-CoA reductase ((S)-3-hydroxytetradecanoyl-CoA), EC 1.1.1.330
   H+ + 3-oxotetradecanoyl-CoA + NADPH → NADP(+) + (S)-3-hydroxytetradecanoyl-CoA  (endoplasmic reticulum membrane)
   Genes: COBRAProtein69
   Evidence: PMID 22345606

12. B-hydroxyacyl-CoA dehydratase (trans-tetradec-2-enoyl-CoA), EC 4.2.1.134
   (S)-3-hydroxytetradecanoyl-CoA ⇌ H2O + trans-tetradec-2-enoyl-CoA  (endoplasmic reticulum membrane)
   Genes: COBRAProtein469
   Evidence: PMID 22345606

13. trans-2-enoyl-CoA reductase (n-C14:0CoA), EC 1.3.1.93
   H+ + NADPH + trans-tetradec-2-enoyl-CoA → myristoyl-CoA + NADP(+)  (endoplasmic reticulum membrane)
   Genes: COBRAProtein125
   Evidence: PMID 22345606

14. elongase I (3-oxopalmitoyl-CoA), EC 2.3.1.199
   malonyl-CoA + H+ + myristoyl-CoA → CO2 + CoA + 3-oxopalmitoyl-CoA  (endoplasmic reticulum membrane)
   Genes: COBRAProtein482
   Evidence: PMID 22345606

15. B-ketoacyl-CoA reductase ((S)-3-hydroxypalmitoyl-CoA), EC 1.1.1.330
   H+ + 3-oxopalmitoyl-CoA + NADPH → NADP(+) + (S)-3-hydroxypalmitoyl-CoA  (endoplasmic reticulum membrane)
   Genes: COBRAProtein69
   Evidence: PMID 22345606

16. B-hydroxyacyl-CoA dehydratase (trans-hexadec-2-enoyl-CoA), EC 4.2.1.134
   (S)-3-hydroxypalmitoyl-CoA ⇌ H2O + trans-hexadec-2-enoyl-CoA  (endoplasmic reticulum membrane)
   Genes: COBRAProtein469
   Evidence: PMID 22345606

17. trans-2-enoyl-CoA reductase (n-C16:0CoA), EC 1.3.1.93
   H+ + NADPH + trans-hexadec-2-enoyl-CoA → palmitoyl-CoA + NADP(+)  (endoplasmic reticulum membrane)
   Genes: COBRAProtein125
   Evidence: PMID 22345606

18. elongase II (3-oxooctadecanoyl-CoA), EC 2.3.1.199
   malonyl-CoA + H+ + palmitoyl-CoA → CO2 + CoA + 3-oxooctadecanoyl-CoA  (endoplasmic reticulum membrane)
   Genes: COBRAProtein115
   Evidence: PMID 22345606

19. B-ketoacyl-CoA reductase (3-hydroxyoctadecanoyl-CoA), EC 1.1.1.330
   H+ + 3-oxooctadecanoyl-CoA + NADPH → NADP(+) + 3-hydroxyoctadecanoyl-CoA  (endoplasmic reticulum membrane)
   Genes: COBRAProtein69
   Evidence: PMID 22345606

20. B-hydroxyacyl-CoA dehydratase (trans-octadec-2-enoyl-CoA), EC 4.2.1.134
   3-hydroxyoctadecanoyl-CoA ⇌ H2O + trans-octadec-2-enoyl-CoA  (endoplasmic reticulum membrane)
   Genes: COBRAProtein469
   Evidence: PMID 22345606

21. trans-2-enoyl-CoA reductase (n-C18:0CoA), EC 1.3.1.93
   H+ + NADPH + trans-octadec-2-enoyl-CoA → stearoyl-CoA + NADP(+)  (endoplasmic reticulum membrane)
   Genes: COBRAProtein125
   Evidence: PMID 22345606

22. elongase II or III (3-oxoicosanoyl-CoA), EC 2.3.1.199
   malonyl-CoA + H+ + stearoyl-CoA → CO2 + CoA + 3-oxoicosanoyl-CoA  (endoplasmic reticulum membrane)
   Genes: COBRAProtein115 or COBRAProtein638
   Evidence: PMID 22345606

23. B-ketoacyl-CoA reductase (3-hydroxyicosanoyl-CoA), EC 1.1.1.330
   H+ + 3-oxoicosanoyl-CoA + NADPH → NADP(+) + 3-hydroxyicosanoyl-CoA  (endoplasmic reticulum membrane)
   Genes: COBRAProtein69
   Evidence: PMID 22345606

24. B-hydroxyacyl-CoA dehydratase (trans-icos-2-enoyl-CoA), EC 4.2.1.134
   3-hydroxyicosanoyl-CoA ⇌ H2O + trans-icos-2-enoyl-CoA  (endoplasmic reticulum membrane)
   Genes: COBRAProtein469
   Evidence: PMID 22345606

25. trans-2-enoyl-CoA reductase (n-C20:0CoA), EC 1.3.1.93
   H+ + NADPH + trans-icos-2-enoyl-CoA → icosanoyl-CoA + NADP(+)  (endoplasmic reticulum membrane)
   Genes: COBRAProtein125
   Evidence: PMID 22345606

26. elongase II or III (3-oxodocosanoyl-CoA), EC 2.3.1.199
   malonyl-CoA + H+ + icosanoyl-CoA → CO2 + CoA + 3-oxodocosanoyl-CoA  (endoplasmic reticulum membrane)
   Genes: COBRAProtein115 or COBRAProtein638
   Evidence: PMID 22345606

27. B-ketoacyl-CoA reductase (3-hydroxydocosanoyl-CoA), EC 1.1.1.330
   H+ + 3-oxodocosanoyl-CoA + NADPH → NADP(+) + 3-hydroxydocosanoyl-CoA  (endoplasmic reticulum membrane)
   Genes: COBRAProtein69
   Evidence: PMID 22345606

28. B-hydroxyacyl-CoA dehydratase (trans-docos-2-enoyl-CoA), EC 4.2.1.134
   3-hydroxydocosanoyl-CoA ⇌ H2O + trans-docos-2-enoyl-CoA  (endoplasmic reticulum membrane)
   Genes: COBRAProtein469
   Evidence: PMID 22345606

29. trans-2-enoyl-CoA reductase (n-C22:0CoA), EC 1.3.1.93
   H+ + NADPH + trans-docos-2-enoyl-CoA → docosanoyl-CoA + NADP(+)  (endoplasmic reticulum membrane)
   Genes: COBRAProtein125
   Evidence: PMID 22345606

30. elongase II or III (3-oxotetracosanoyl-CoA), EC 2.3.1.199
   malonyl-CoA + H+ + docosanoyl-CoA → CO2 + CoA + 3-oxotetracosanoyl-CoA  (endoplasmic reticulum membrane)
   Genes: COBRAProtein115 or COBRAProtein638
   Evidence: PMID 22345606

31. B-ketoacyl-CoA reductase (3-hydroxytetracosanoyl-CoA), EC 1.1.1.330
   H+ + 3-oxotetracosanoyl-CoA + NADPH → NADP(+) + 3-hydroxytetracosanoyl-CoA  (endoplasmic reticulum membrane)
   Genes: COBRAProtein69
   Evidence: PMID 22345606

32. B-hydroxyacyl-CoA dehydratase (trans-tetracos-2-enoyl-CoA), EC 4.2.1.134
   3-hydroxytetracosanoyl-CoA ⇌ H2O + trans-tetracos-2-enoyl-CoA  (endoplasmic reticulum membrane)
   Genes: COBRAProtein469
   Evidence: PMID 22345606

33. trans-2-enoyl-CoA reductase (n-C24:0CoA), EC 1.3.1.93
   H+ + NADPH + trans-tetracos-2-enoyl-CoA → tetracosanoyl-CoA + NADP(+)  (endoplasmic reticulum membrane)
   Genes: COBRAProtein125
   Evidence: PMID 22345606

34. elongase III (3-oxohexacosanoyl-CoA), EC 2.3.1.199
   malonyl-CoA + H+ + tetracosanoyl-CoA → CO2 + CoA + 3-oxohexacosanoyl-CoA  (endoplasmic reticulum membrane)
   Genes: COBRAProtein638
   Evidence: PMID 22345606

35. B-ketoacyl-CoA reductase ((S)-3-hydroxyhexacosanoyl-CoA), EC 1.1.1.330
   H+ + 3-oxohexacosanoyl-CoA + NADPH → NADP(+) + (S)-3-hydroxyhexacosanoyl-CoA  (endoplasmic reticulum membrane)
   Genes: COBRAProtein69
   Evidence: PMID 22345606

36. B-hydroxyacyl-CoA dehydratase (trans-hexacos-2-enoyl-CoA), EC 4.2.1.134
   (S)-3-hydroxyhexacosanoyl-CoA ⇌ H2O + trans-hexacos-2-enoyl-CoA  (endoplasmic reticulum membrane)
   Genes: COBRAProtein469
   Evidence: PMID 22345606

37. trans-2-enoyl-CoA reductase (n-C26:0CoA), EC 1.3.1.93
   H+ + NADPH + trans-hexacos-2-enoyl-CoA → NADP(+) + hexacosanoyl-CoA  (endoplasmic reticulum membrane)
   Genes: COBRAProtein125
   Evidence: PMID 22345606

38. peroxisomal acyl-CoA thioesterase (4:0), EC 3.1.2.2
   H2O + butanoyl-CoA → CoA + H+ + butyrate  (peroxisome)
   Genes: COBRAProtein494
   Evidence: PMID 16490786

39. peroxisomal acyl-CoA thioesterase (6:0), EC 3.1.2.2
   H2O + hexanoyl-CoA → CoA + H+ + hexanoate  (peroxisome)
   Genes: COBRAProtein494
   Evidence: PMID 16490786

40. peroxisomal acyl-CoA thioesterase (16:1), EC 3.1.2.2
   H2O + palmitoleoyl-CoA(4-) → CoA + H+ + palmitoleate  (peroxisome)
   Genes: COBRAProtein494
   Evidence: PMID 16490786

41. peroxisomal acyl-CoA thioesterase (18:1), EC 3.1.2.2
   H2O + oleoyl-CoA → CoA + H+ + oleate  (peroxisome)
   Genes: COBRAProtein494
   Evidence: PMID 16490786

Genes: COBRAProtein494, COBRAProtein42, COBRAProtein482, COBRAProtein115, COBRAProtein638, COBRAProtein69, COBRAProtein469, COBRAProtein125